phospholipid biosynthesis CL(15:0cyclo/15:0cyclo/18:1(9Z)/14:0)

Organism: Pseudomonas aeruginosa PAO1
Source: PAMDB

Proteins:
Glycerol-3-phosphate acyltransferase (plsB, PA3673); Phosphatidylserine decarboxylase proenzyme (psd, PA4957)

Metabolites:
Coenzyme A; Phosphate; Dihydroxyacetone phosphate; L-Serine; Carbon dioxide; Water; NADP; NADPH; Pyrophosphate; Hydrogen Ion; PE(18:1(9Z)/15:0); Cytidine triphosphate; Cytidine monophosphate; Glycerol 3-phosphate; Stearoyl-CoA; Ethanolamine